One subsystem of GCF_916862475 (apachecolab/GEM-Generation-Pipeline), a genome-scale metabolic model of an organism or community that the file does not name: 3 reactions and 2 genes.
The model file names no subsystems; reactions are grouped by the subsystem or pathway that their identifiers have in BiGG, VMH, KEGG or MetaCyc, so a group may be only a fragment of its pathway.

1. Acetolactate synthase (step 2)
   2-(alpha-Hydroxyethyl)thiamine diphosphate + Pyruvate => (S)-2-Acetolactate + Thiamine diphosphate  (cytosol)
   Genes: WP_228941359.1

2. Ketol-acid reductoisomerase
   (S)-2-Aceto-2-hydroxybutanoate => (R)-3-Hydroxy-3-methyl-2-oxopentanoate  (cytosol)
   Genes: WP_156697747.1

3. Ketol-acid reductoisomerase, (R)-2,3-Dihydroxy-3-methylpentanoate forming
   (R)-3-Hydroxy-3-methyl-2-oxopentanoate + H+ + NADPH => (R)-2,3-Dihydroxy-3-methylpentanoate + NADP+  (cytosol)
   Genes: WP_156697747.1

Subsystem: Amino acid metabolism: Valine, Leucine and Isoleucine biosynthesis